SoFBA (taritkonuntakiet/dphil-fba-models), a genome-scale metabolic model of an organism or community that the file does not name: subsystems with one or two reactions

1. ALANINE--GLYOXYLATE-AMINOTRANSFERASE-RXN:Alanine--glyoxylate aminotransferase, EC 2.6.1.44
   GLYOX + L-ALPHA-ALANINE -> GLY + PYRUVATE  (compartment x)
   Genes: (SOLYC12G099930.1) or (SOLYC08G014610.2) or (SOLYC04G054310.2) or (SOLYC10G076250.1)
2. ALANINE--GLYOXYLATE-AMINOTRANSFERASE-RXN:Alanine--glyoxylate aminotransferase, EC 2.6.1.44
   L-ALPHA-ALANINE + GLYOX -> GLY + PYRUVATE  (compartment x)
   Genes: (SOLYC12G099930.1) or (SOLYC08G014610.2) or (SOLYC04G054310.2) or (SOLYC10G076250.1)
Subsystem: glycine biosynthesis III

1. THREONINE-ALDOLASE-RXN:Threonine aldolase, EC 4.1.2.5
   THR -> GLY + ACETALD  (cytosol)
   Genes: SOLYC04G009960.2
2. THREONINE-ALDOLASE-RXN:Threonine aldolase, EC 4.1.2.5
   THR -> GLY + ACETALD  (cytosol)
   Genes: SOLYC04G009960.2
Subsystem: glycine biosynthesis IV

1. MALSYN-RXN:NIL, EC 2.3.3.9
   H2O + ACETYL-COA + GLYOX -> H+ + MAL + CO-A  (compartment x)
   Genes: (SOLYC03G111120.2) or (SOLYC03G111140.2) or (SOLYC03G111130.1)
2. MALSYN-RXN:NIL, EC 2.3.3.9
   ACETYL-COA + H2O + GLYOX -> MAL + CO-A + H+  (compartment x)
   Genes: (SOLYC03G111120.2) or (SOLYC03G111140.2) or (SOLYC03G111130.1)
Subsystem: glycolate and glyoxylate degradation II

1. GLURS-RXN:Glutamate--tRNA ligase, EC 6.1.1.17
   0.65 ATP + GLT + H+ + 0.35 aATP + GLT_tRNAs -> Charged GLT tRNAs + 0.65 PPI + AMP + 0.35 aPPI  (cytosol)
   Genes: (SOLYC01G102410.2) or (SOLYC01G096870.2) or (SOLYC06G068320.2) or (SOLYC01G112290.2) or (SOLYC03G117330.2)
2. GLURS-RXN:Glutamate--tRNA ligase, EC 6.1.1.17
   0.65 ATP + GLT + 0.35 aATP + GLT_tRNAs + H+ -> AMP + 0.65 PPI + Charged GLT tRNAs + 0.35 aPPI  (cytosol)
   Genes: (SOLYC01G102410.2) or (SOLYC01G096870.2) or (SOLYC06G068320.2) or (SOLYC01G112290.2) or (SOLYC03G117330.2)
Subsystem: tetrapyrrole biosynthesis I

1. ASNSYNA-RXN:Aspartate--ammonia ligase, EC 6.3.1.1
   L-ASPARTATE + 0.65 ATP + 0.35 aATP + AMMONIUM -> H+ + 0.65 PPI + ASN + AMP + 0.35 aPPI  (cytosol)
   Genes: (SOLYC09G082780.2) or (SOLYC04G055210.2) or (SOLYC05G012200.2) or (SOLYC01G079880.2) or (SOLYC06G054370.1)
2. ASNSYNA-RXN:Aspartate--ammonia ligase, EC 6.3.1.1
   L-ASPARTATE + 0.65 ATP + 0.35 aATP + AMMONIUM -> AMP + 0.65 PPI + ASN + H+ + 0.35 aPPI  (cytosol)
   Genes: (SOLYC09G082780.2) or (SOLYC04G055210.2) or (SOLYC05G012200.2) or (SOLYC01G079880.2) or (SOLYC06G054370.1)
Subsystem: asparagine biosynthesis II

1. GLUTAMATE-SYNTHASE-FERREDOXIN-RXN:Glutamate synthase (ferredoxin), EC 1.4.7.1
   GLN + 2-KETOGLUTARATE + 2 H+ + 2 Reduced_ferredoxins -> 2 Oxidized_ferredoxins + 2 GLT  (compartment p)
   Genes: SOLYC03G063560.2
2. GLUTAMATE-SYNTHASE-FERREDOXIN-RXN:Glutamate synthase (ferredoxin), EC 1.4.7.1
   2 H+ + 2 Reduced_ferredoxins + 2-KETOGLUTARATE + GLN -> 2 Oxidized_ferredoxins + 2 GLT  (compartment p)
   Genes: SOLYC03G063560.2
Subsystem: glutamate biosynthesis V

1. RXN-9104:NIL, EC 2.4.2.24
   UDP-D-XYLOSE -> 0.5 aUDP + XYLAN + 0.5 UDP + 0.5 H+  (cytosol)
   Genes: (SOLYC09G007420.2) or (SOLYC07G054440.2) or (SOLYC01G067930.2) or (SOLYC02G081890.2)
2. RXN-9104:NIL, EC 2.4.2.24
   UDP-D-XYLOSE -> XYLAN + 0.5 UDP + 0.5 H+ + 0.5 aUDP  (cytosol)
   Genes: (SOLYC09G007420.2) or (SOLYC07G054440.2) or (SOLYC01G067930.2) or (SOLYC02G081890.2)
Subsystem: xylan biosynthesis

1. RXN-5682:NIL, EC 1.3.1.43
   CPD-659 + NADP -> CARBON-DIOXIDE + NADPH + TYR  (compartment p)
2. RXN-5682:NIL, EC 1.3.1.43
   CPD-659 + NADP -> TYR + NADPH + CARBON-DIOXIDE  (compartment p)
Subsystem: tyrosine biosynthesis II

1. PRPPSYN-RXN:NIL, EC 2.7.6.1
   0.9 ATP + RIBOSE_5P + 0.1 aATP -> 0.8 PRPP + 0.2 aPRPP + 0.9 H+ + AMP  (compartment p)
   Genes: (SOLYC10G007760.2) or (SOLYC10G024410.1) or (SOLYC08G077200.2) or (SOLYC07G056330.2) or (SOLYC06G061040.2) or (SOLYC04G039620.2) or (SOLYC04G039650.2)
2. PRPPSYN-RXN:NIL, EC 2.7.6.1
   0.9 ATP + 0.1 aATP + RIBOSE_5P -> 0.9 H+ + 0.8 PRPP + 0.2 aPRPP + AMP  (compartment p)
   Genes: (SOLYC10G007760.2) or (SOLYC10G024410.1) or (SOLYC08G077200.2) or (SOLYC07G056330.2) or (SOLYC06G061040.2) or (SOLYC04G039620.2) or (SOLYC04G039650.2)
Subsystem: PRPP biosynthesis I

1. RXN-7183:NIL, EC 1.5.1.12
   L-DELTA-PYRROLINE_5-CARBOXYLATE + NADP + 2 H2O -> H+ + GLT + NADPH  (mitochondrion)
   Genes: SOLYC06G071000.2
2. RXN-7183:NIL, EC 1.5.1.12
   NADP + L-DELTA-PYRROLINE_5-CARBOXYLATE + 2 H2O -> NADPH + H+ + GLT  (mitochondrion)
   Genes: SOLYC06G071000.2
Subsystem: proline degradation II

1. CHORISMATEMUT-RXN:Chorismate mutase, EC 5.4.99.5
   CHORISMATE -> PREPHENATE  (compartment p)
   Genes: (SOLYC02G088460.2) or (SOLYC11G017240.1)
2. CHORISMATEMUT-RXN:Chorismate mutase, EC 5.4.99.5
   CHORISMATE -> PREPHENATE  (compartment p)
   Genes: (SOLYC02G088460.2) or (SOLYC11G017240.1)
Subsystem: phenylalanine biosynthesis I

1. PREPHENATEDEHYDROG-RXN:Prephenate dehydrogenase, EC 1.3.1.12
   PREPHENATE + NAD -> 0.18 P-HYDROXY-PHENYLPYRUVATE + 0.82 P-HYDROXY-PHENYLPYRUVATE + CARBON-DIOXIDE + NADH  (compartment p)
   Genes: (SOLYC06G050630.2) or (SOLYC09G011870.1) or (SOLYC07G007590.1)
2. PREPHENATEDEHYDROG-RXN:Prephenate dehydrogenase, EC 1.3.1.12
   PREPHENATE + NAD -> CARBON-DIOXIDE + 0.82 P-HYDROXY-PHENYLPYRUVATE + 0.18 P-HYDROXY-PHENYLPYRUVATE + NADH  (compartment p)
   Genes: (SOLYC06G050630.2) or (SOLYC09G011870.1) or (SOLYC07G007590.1)
Subsystem: tyrosine biosynthesis I

1. GLUTAMATE-SYNTHASE-NADH-RXN:NIL, EC 1.4.1.14
   GLN + NADH + 2-KETOGLUTARATE + H+ -> NAD + 2 GLT  (compartment p)
   Genes: (SOLYC03G083440.2) or (SOLYC08G044270.2)
2. GLUTAMATE-SYNTHASE-NADH-RXN:NIL, EC 1.4.1.14
   H+ + NADH + 2-KETOGLUTARATE + GLN -> NAD + 2 GLT  (compartment p)
   Genes: (SOLYC03G083440.2) or (SOLYC08G044270.2)
Subsystem: glutamate biosynthesis IV

1. ALCOHOL-DEHYDROG-RXN:NIL, EC 1.1.1.1
   NAD + ETOH <-> NADH + H+ + ACETALD  (cytosol)
   Genes: (SOLYC10G009520.2) or (SOLYC05G051010.2) or (SOLYC01G008550.2) or (SOLYC04G064710.2) or (SOLYC04G074530.2) or (SOLYC05G056540.2) or (SOLYC01G008540.2) or (SOLYC07G045080.2) or (SOLYC02G089770.2) or (SOLYC11G071290.1) or (SOLYC11G030720.1) or (SOLYC04G082780.2) or (SOLYC03G044200.2) or (SOLYC08G083280.2) or (SOLYC00G014980.1) or (SOLYC03G097170.2) or (SOLYC06G059740.2) or (SOLYC01G008530.2) or (SOLYC04G082180.2) or (SOLYC06G083480.2) or (SOLYC06G072160.2) or (SOLYC12G094500.1) or (SOLYC09G091700.2) or (SOLYC01G087640.2) or (SOLYC08G005120.2) or (SOLYC04G074540.2) or (SOLYC04G082170.2) or (SOLYC09G064370.2)
2. ALCOHOL-DEHYDROG-RXN:NIL, EC 1.1.1.1
   NAD + ETOH <-> H+ + NADH + ACETALD  (cytosol)
   Genes: (SOLYC10G009520.2) or (SOLYC05G051010.2) or (SOLYC01G008550.2) or (SOLYC04G064710.2) or (SOLYC04G074530.2) or (SOLYC05G056540.2) or (SOLYC01G008540.2) or (SOLYC07G045080.2) or (SOLYC02G089770.2) or (SOLYC11G071290.1) or (SOLYC11G030720.1) or (SOLYC04G082780.2) or (SOLYC03G044200.2) or (SOLYC08G083280.2) or (SOLYC00G014980.1) or (SOLYC03G097170.2) or (SOLYC06G059740.2) or (SOLYC01G008530.2) or (SOLYC04G082180.2) or (SOLYC06G083480.2) or (SOLYC06G072160.2) or (SOLYC12G094500.1) or (SOLYC09G091700.2) or (SOLYC01G087640.2) or (SOLYC08G005120.2) or (SOLYC04G074540.2) or (SOLYC04G082170.2) or (SOLYC09G064370.2)
Subsystem: pyruvate fermentation to ethanol II

1. TYRAMINOTRANS-RXN:Aromatic amino acid transferase, EC 2.6.1.57
   0.82 P-HYDROXY-PHENYLPYRUVATE + GLT + 0.18 P-HYDROXY-PHENYLPYRUVATE <-> TYR + 2-KETOGLUTARATE  (compartment p)
   Genes: (SOLYC01G017610.1) or (SOLYC08G079750.2) or (SOLYC03G007070.2) or (SOLYC12G096240.1) or (SOLYC07G053710.2) or (SOLYC10G007110.2) or (SOLYC12G088000.1) or (SOLYC05G031600.1) or (SOLYC10G008200.2)
2. TYRAMINOTRANS-RXN:Aromatic amino acid transferase, EC 2.6.1.57
   0.18 P-HYDROXY-PHENYLPYRUVATE + GLT + 0.82 P-HYDROXY-PHENYLPYRUVATE <-> 2-KETOGLUTARATE + TYR  (compartment p)
   Genes: (SOLYC01G017610.1) or (SOLYC08G079750.2) or (SOLYC03G007070.2) or (SOLYC12G096240.1) or (SOLYC07G053710.2) or (SOLYC10G007110.2) or (SOLYC12G088000.1) or (SOLYC05G031600.1) or (SOLYC10G008200.2)
Subsystem: tyrosine degradation III

1. CYSPH-RXN:NIL
   O-PHOSPHO-L-HOMOSERINE + CYS -> L-CYSTATHIONINE + Pi  (compartment p)
2. CYSPH-RXN:NIL
   CYS + O-PHOSPHO-L-HOMOSERINE -> L-CYSTATHIONINE + Pi  (compartment p)
Subsystem: methionine biosynthesis II

1. ORNCARBAMTRANSFER-RXN:Ornithine carbamoyltransferase, EC 2.1.3.3
   L-ORNITHINE + CARBAMOYL-P <-> Pi + H+ + L-CITRULLINE  (compartment p)
   Genes: (SOLYC04G080610.2) or (SOLYC12G089210.1)
2. ORNCARBAMTRANSFER-RXN:Ornithine carbamoyltransferase, EC 2.1.3.3
   CARBAMOYL-P + L-ORNITHINE <-> H+ + L-CITRULLINE + Pi  (compartment p)
   Genes: (SOLYC04G080610.2) or (SOLYC12G089210.1)
Subsystem: citrulline degradation

1. GLUTAMATE-N-ACETYLTRANSFERASE-RXN:Glutamate N-acetyltransferase, EC 2.3.1.35
   GLT + N-ALPHA-ACETYLORNITHINE -> ACETYL-GLU + L-ORNITHINE  (compartment p)
   Genes: SOLYC09G010420.2
2. GLUTAMATE-N-ACETYLTRANSFERASE-RXN:Glutamate N-acetyltransferase, EC 2.3.1.35
   N-ALPHA-ACETYLORNITHINE + GLT -> ACETYL-GLU + L-ORNITHINE  (compartment p)
   Genes: SOLYC09G010420.2
Subsystem: arginine biosynthesis II (acetyl cycle)

1. FERRIC-CHELATE-REDUCTASE-RXN:Ferric-chelate reductase, EC 1.16.1.7
   2 FeIII + NADH -> H+ + 2 FeII + NAD  (cytosol)
   Genes: (SOLYC00G020840.2) or (SOLYC01G094900.1) or (SOLYC07G009340.2) or (SOLYC01G102610.2) or (SOLYC01G005140.2) or (SOLYC03G112320.2) or (SOLYC02G065580.2) or (SOLYC06G036220.1) or (SOLYC03G025840.2) or (SOLYC09G019980.2) or (SOLYC00G026160.2) or (SOLYC05G009950.2) or (SOLYC01G094890.2) or (SOLYC01G094910.2) or (SOLYC01G005150.2)
2. FERRIC-CHELATE-REDUCTASE-RXN:Ferric-chelate reductase, EC 1.16.1.7
   2 FeIII + NADH -> 2 FeII + H+ + NAD  (cytosol)
   Genes: (SOLYC00G020840.2) or (SOLYC01G094900.1) or (SOLYC07G009340.2) or (SOLYC01G102610.2) or (SOLYC01G005140.2) or (SOLYC03G112320.2) or (SOLYC02G065580.2) or (SOLYC06G036220.1) or (SOLYC03G025840.2) or (SOLYC09G019980.2) or (SOLYC00G026160.2) or (SOLYC05G009950.2) or (SOLYC01G094890.2) or (SOLYC01G094910.2) or (SOLYC01G005150.2)
Subsystem: Fe(III)-reduction and Fe(II) transport

1. SULFATE-ADENYLYLTRANS-RXN:Sulfate adenylyltransferase, EC 2.7.7.4
   0.9 ATP + SULFATE + 0.1 aATP + 0.45 H+ -> APS + 0.55 PPI + 0.45 bPPI  (compartment p)
   Genes: (SOLYC04G076870.2) or (SOLYC03G005250.2) or (SOLYC03G005260.2) or (SOLYC09G082860.2)
2. SULFATE-ADENYLYLTRANS-RXN:Sulfate adenylyltransferase, EC 2.7.7.4
   SULFATE + 0.9 ATP + 0.45 H+ + 0.1 aATP -> APS + 0.55 PPI + 0.45 bPPI  (compartment p)
   Genes: (SOLYC04G076870.2) or (SOLYC03G005250.2) or (SOLYC03G005260.2) or (SOLYC09G082860.2)
Subsystem: sulfate reduction I (assimilatory)

1. GLUTATHIONE-PEROXIDASE-RXN:NIL, EC 1.11.1.9
   HYDROGEN-PEROXIDE + 2 GLUTATHIONE -> 0.91 OXIDIZED-GLUTATHIONE + 0.09 OXIDIZED-GLUTATHIONE + H2O + 0.09 H+  (compartment p)
   Genes: (SOLYC03G096040.2) or (SOLYC08G006720.2) or (SOLYC02G081340.2) or (SOLYC12G056230.1) or (SOLYC12G056240.1) or (SOLYC08G080940.2) or (SOLYC09G064850.2) or (SOLYC06G073460.2)
2. GLUTATHIONE-PEROXIDASE-RXN:NIL, EC 1.11.1.9
   HYDROGEN-PEROXIDE + 2 GLUTATHIONE -> 0.91 OXIDIZED-GLUTATHIONE + 0.09 OXIDIZED-GLUTATHIONE + H2O + 0.09 H+  (compartment p)
   Genes: (SOLYC03G096040.2) or (SOLYC08G006720.2) or (SOLYC02G081340.2) or (SOLYC12G056230.1) or (SOLYC12G056240.1) or (SOLYC08G080940.2) or (SOLYC09G064850.2) or (SOLYC06G073460.2)
Subsystem: glutathione redox reactions I

1. CYSTAGLY-RXN:Cystathionine γ-lyase, EC 4.4.1.1
   H2O + L-CYSTATHIONINE -> CYS + AMMONIUM + 2-OXOBUTANOATE  (compartment p)
   Genes: (SOLYC10G079720.1) or (SOLYC08G083110.2) or (SOLYC08G008580.2)
2. CYSTAGLY-RXN:Cystathionine γ-lyase, EC 4.4.1.1
   H2O + L-CYSTATHIONINE -> AMMONIUM + 2-OXOBUTANOATE + CYS  (compartment p)
   Genes: (SOLYC10G079720.1) or (SOLYC08G083110.2) or (SOLYC08G008580.2)
Subsystem: homocysteine and cysteine interconversion

1. GLY3KIN-RXN:Glycerate kinase, EC 2.7.1.31
   0.9 ATP + GLYCERATE + 0.1 aATP -> 0.8 ADP + 0.2 aADP + 0.9 H+ + G3P  (compartment p)
   Genes: SOLYC03G120430.2
2. GLY3KIN-RXN:Glycerate kinase, EC 2.7.1.31
   0.9 ATP + 0.1 aATP + GLYCERATE -> 0.9 H+ + 0.2 aADP + G3P + 0.8 ADP  (compartment p)
   Genes: SOLYC03G120430.2
Subsystem: glycolate and glyoxylate degradation I

1. 2.7.7.34-RXN:Glucose-1-phosphate guanylyltransferase
   0.35 aGTP + H+ + 0.65 GTP + GLC-1-P -> GDP-D-GLUCOSE + 0.65 PPI + 0.35 aPPI  (cytosol)
2. 2.7.7.34-RXN:Glucose-1-phosphate guanylyltransferase
   0.35 aGTP + 0.65 GTP + GLC-1-P + H+ -> 0.65 PPI + 0.35 aPPI + GDP-D-GLUCOSE  (cytosol)
Subsystem: GDP-glucose biosynthesis

1. ORNITHINE-GLU-AMINOTRANSFORASE-RXN:Ornithine--oxo-acid aminotransferase, EC 2.6.1.13
   L-ORNITHINE + 2-KETOGLUTARATE <-> GLT + L GLUTAMATE GAMMA SEMIALDEHYDE  (mitochondrion)
   Genes: SOLYC08G048450.2
2. ORNITHINE-GLU-AMINOTRANSFORASE-RXN:Ornithine--oxo-acid aminotransferase, EC 2.6.1.13
   L-ORNITHINE + 2-KETOGLUTARATE <-> GLT + L GLUTAMATE GAMMA SEMIALDEHYDE  (mitochondrion)
   Genes: SOLYC08G048450.2
Subsystem: citrulline biosynthesis

1. GLYC3PDEHYDROGBIOSYN-RXN:Glycerol-3-phosphate dehydrogenase (NAD(P)+), EC 1.1.1.94
   H+ + DIHYDROXY-ACETONE-PHOSPHATE + NADH -> GLYCEROL-3P + NAD  (cytosol)
   Genes: SOLYC06G048920.2
2. GLYC3PDEHYDROGBIOSYN-RXN:Glycerol-3-phosphate dehydrogenase (NAD(P)+), EC 1.1.1.94
   DIHYDROXY-ACETONE-PHOSPHATE + NADH + H+ -> NAD + GLYCEROL-3P  (cytosol)
   Genes: SOLYC06G048920.2
Subsystem: CDP-diacylglycerol biosynthesis I

1. SUCROSE-SYNTHASE-RXN:Sucrose synthase, EC 2.4.1.13
   0.5 H+ + 0.5 aUDP + 0.5 UDP + SUCROSE -> FRU + UDP_GLUCOSE  (cytosol)
   Genes: (SOLYC02G081300.2) or (SOLYC07G042550.2) or (SOLYC12G040700.1) or (SOLYC09G098590.2) or (SOLYC12G009300.1) or (SOLYC07G042520.2) or (SOLYC03G098290.2)
2. SUCROSE-SYNTHASE-RXN:Sucrose synthase, EC 2.4.1.13
   SUCROSE + 0.5 H+ + 0.5 aUDP + 0.5 UDP -> UDP_GLUCOSE + FRU  (cytosol)
   Genes: (SOLYC02G081300.2) or (SOLYC07G042550.2) or (SOLYC12G040700.1) or (SOLYC09G098590.2) or (SOLYC12G009300.1) or (SOLYC07G042520.2) or (SOLYC03G098290.2)
Subsystem: galactose degradation II

1. SPONTPRO-RXN:NIL
   L GLUTAMATE GAMMA SEMIALDEHYDE <-> H2O + H+ + L-DELTA-PYRROLINE_5-CARBOXYLATE  (mitochondrion)
2. SPONTPRO-RXN:NIL
   L GLUTAMATE GAMMA SEMIALDEHYDE <-> H2O + L-DELTA-PYRROLINE_5-CARBOXYLATE + H+  (mitochondrion)
Subsystem: proline biosynthesis I

1. CYSTATHIONINE-BETA-LYASE-RXN:Cystathionine β-lyase, EC 4.4.1.8
   L-CYSTATHIONINE + H2O -> AMMONIUM + HOMO-CYS + PYRUVATE  (compartment p)
   Genes: (SOLYC10G079720.1) or (SOLYC04G055230.1) or (SOLYC05G021500.1) or (SOLYC08G066620.2)
2. CYSTATHIONINE-BETA-LYASE-RXN:Cystathionine β-lyase, EC 4.4.1.8
   L-CYSTATHIONINE + H2O -> PYRUVATE + HOMO-CYS + AMMONIUM  (compartment p)
   Genes: (SOLYC10G079720.1) or (SOLYC04G055230.1) or (SOLYC05G021500.1) or (SOLYC08G066620.2)
Subsystem: methionine biosynthesis I

1. ATP-CITRATE-PRO-S--LYASE-RXN:ATP-citrate lyase, EC 2.3.3.8
   0.65 ATP + CIT + 0.45 H+ + 0.35 aATP + CO-A -> 0.3 aPi + 0.7 Pi + 0.5 aADP + ACETYL-COA + OXALACETIC_ACID + 0.5 ADP  (cytosol)
   Genes: (SOLYC12G099260.1.1) or (SOLYC04G039670.2.1) or (SOLYC01G059880.2.1) or (SOLYC05G005160.2.1) or (SOLYC01G101040.2.1)
2. ATP-CITRATE-PRO-S--LYASE-RXN:ATP-citrate lyase, EC 2.3.3.8
   0.35 aATP + 0.65 ATP + CIT + 0.45 H+ + CO-A -> 0.7 Pi + ACETYL-COA + 0.5 aADP + OXALACETIC_ACID + 0.5 ADP + 0.3 aPi  (cytosol)
   Genes: (SOLYC12G099260.1.1) or (SOLYC04G039670.2.1) or (SOLYC01G059880.2.1) or (SOLYC05G005160.2.1) or (SOLYC01G101040.2.1)
Subsystem: AcetylCoA biosynthesis

1. MANNPISOM-RXN_c, EC 5.3.1.8
   FRUCTOSE-6P <-> MANNOSE-6P  (cytosol)
2. MANNPISOM-RXN_c, EC 5.3.1.8
   FRUCTOSE-6P <-> MANNOSE-6P  (cytosol)
Subsystem: GDP-mannose biosynthesis

1. Phloem output day and night
   Phloem output night + 3 Phloem output day ->  (cytosol)
2. Sucrose_export
   1.5 sSUCROSE + sSUCROSE ->  (boundary)
Subsystem: Phloem output